Riboflavin metabolism in Helicobacter pylori 26695
Subsystem of bigg_iIT341-sbml3 (dengxiao01/model_contorl), a genome-scale metabolic model of Helicobacter pylori 26695. It holds 5 reactions and 5 genes.
The model file names no subsystems; reactions are grouped by the subsystem or pathway that their identifiers have in BiGG, VMH, KEGG or MetaCyc, so a group may be only a fragment of its pathway.

reaction | equation | compartment | EC | gene rule | PMID
mnxr188167c3 | GTP + 3 H2O -> 2,5-diamino-6-hydroxy-4-(5-phosphoribosylamino)-pyrimidine + diphosphate + 2 H(+) + formate | cytoplasm | 3.5.4.25 | ribA;HP_0802 | -
mnxr189560c3 | 2,5-diamino-6-hydroxy-4-(5-phosphoribosylamino)-pyrimidine + H(+) + H2O -> 5-amino-6-(5-phospho-D-ribosylamino)uracil + NH4(+) | cytoplasm | 3.5.4.26 | HP_1505 | -
mnxr192636c3 | FMN + H2O -> 3 H(+) + riboflavin + phosphate | cytoplasm | 3.1.3.102, 3.1.3.104, 3.1.3.2 | surE;HP_0930 | -
mnxr96145c3 | 5-amino-6-(5-phospho-D-ribitylamino)uracil + H2O -> 5-amino-6-(D-ribitylamino)uracil + phosphate | cytoplasm | 3.1.3.-, 3.1.3.104 | - | -
mnxr192628c3 | 2-hydroxy-3-oxobutyl phosphate + 5-amino-6-(D-ribitylamino)uracil -> 6,7-Dimethyl-8-(1-D-ribityl)lumazine + 2 H(+) + phosphate + 2 H2O | cytoplasm | 2.5.1.78, 2.5.1.9 | HP_1574 and ribH;ribE;HP_0002 | -